GCA_001025215.1 (dienerlab/2026_strain_course): di-myo-inositol phosphate biosynthesis
Organism: an organism or community that the file does not name
4 reactions and 1 gene.

reaction | equation | compartment | EC | gene rule | PMID
rxn05072_c0: 1D-myo-inositol-3-phosphate lyase (isomerizing) | D-glucose-6-phosphate <=> Inositol 3-phosphate | cytosol | 5.5.1.4 | AP012330_1_160 | -
rxn15668_c0: 1D-myo-inositol-3-phosphate lyase (isomerizing) | 6-O-phosphonato-alpha-D-glucopyranose <=> Inositol 3-phosphate | cytosol | 5.5.1.4 | AP012330_1_160 | -
rxn15669_c0: 1D-myo-inositol-3-phosphate lyase (isomerizing) | beta-D-Glucose 6-phosphate <=> Inositol 3-phosphate | cytosol | 5.5.1.4 | AP012330_1_160 | -
rxn33927_c0: myo-Inositol Synthesis | H2O + D-glucose-6-phosphate => Phosphate + L-Inositol | cytosol | 5.5.1.4 | AP012330_1_160 | -